NAD metabolism in Slackia exigua ATCC 700122
Subsystem of AGORA 1.03 Slackia exigua ATCC 700122, a genome-scale metabolic model of Slackia exigua ATCC 700122. It holds 15 reactions and 9 genes.

1. L-aspartate oxidase, EC 1.4.3.16, 1.4.3.2
   L-aspartate(1-) + H2O + O2 -> Hydrogen peroxide + Ammonium + Oxaloacetate  (cytosol)
   Genes: g.2778.peg.1117

2. L-aspartate oxidase, EC 1.5.99
   L-aspartate(1-) + Fumarate -> H+ + Iminoaspartate + Succinate  (cytosol)

3. L-aspartate oxidase, EC 1.4.3.16
   L-aspartate(1-) + O2 -> Hydrogen peroxide + H+ + Iminoaspartate  (cytosol)
   Genes: g.2778.peg.1117

4. L-aspartate oxidase
   L-aspartate(1-) + FMN -> Reduced FMN + H+ + Iminoaspartate  (cytosol)
   Genes: 649764.3.peg.334

5. NAD Kinase, EC 2.7.1.23
   ATP + NAD+ -> ADP + H+ + NADP+  (cytosol)
   Genes: g.2778.peg.1275

6. NAD kinase (dTTP), EC 2.7.1.23
   dTTP + NAD+ -> dTDP + H+ + NADP+  (cytosol)
   Genes: g.2778.peg.1275

7. NAD Nucleosidase, EC 3.2.2.5, 3.2.2.6, 3.5.1.-
   H2O + NAD+ -> ADPribose + H+ + Nicotinamide  (cytosol)

8. nicotinamidase, EC 3.5.1.19
   H2O + Nicotinamide -> Nicotinate + Ammonium  (cytosol)
   Genes: g.2778.peg.746

9. NAPRTase, EC 2.4.2.11
   H+ + Nicotinate + 5-Phospho-alpha-D-ribose 1-diphosphate -> Nicotinate D-ribonucleotide + Diphosphate  (cytosol)
   Genes: g.2778.peg.1363

10. Nicotinate-Nucleotide Adenylyltransferase, EC 2.7.7.1, 2.7.7.18
   ATP + H+ + Nicotinate D-ribonucleotide -> Deamino-NAD+ + Diphosphate  (cytosol)
   Genes: 649764.3.peg.500

11. NAD synthase (nh3), EC 6.3.1.5, 6.3.5.1
   ATP + Deamino-NAD+ + Ammonium -> AMP + H+ + NAD+ + Diphosphate  (cytosol)
   Genes: 649764.3.peg.1674

12. NAD Synthase (Glutamine-Hydrolysing), EC 6.3.5.1
   ATP + Deamino-NAD+ + L-glutamine + H2O -> AMP + L-glutamate(1-) + H+ + NAD+ + Diphosphate  (cytosol)

13. Nicotinate-nucleotide dimethylbenzimidazole phosphoribosyltransferase, EC 2.4.2.21
   5,6-Dimethylbenzimidazole + Nicotinate D-ribonucleotide -> N1-(5-Phospho-alpha-D-ribosyl)-5,6-dimethylbenzimidazole + H+ + Nicotinate  (cytosol)
   Genes: unknown gene

14. nicotinamide-nucleotide adenylyltransferase, EC 2.7.7.1, 2.7.7.18
   ATP + H+ + NMN -> NAD+ + Diphosphate  (cytosol)
   Genes: g.2778.peg.1190

15. NMN phosphatase
   ADP + H+ + NMN -> ATP + N-Ribosylnicotinamide  (cytosol)
   Genes: g.2778.peg.743

Genes: g.2778.peg.1117, 649764.3.peg.334, g.2778.peg.1275, 649764.3.peg.1674, g.2778.peg.1363, g.2778.peg.1190, g.2778.peg.743, g.2778.peg.746, 649764.3.peg.500